626932.184 (emmamglass/ProbioticsAndWomensHealth): genome-scale metabolic model of Alistipes indistinctus
File 626932.184.sbml in the GitHub repository emmamglass/ProbioticsAndWomensHealth.

The model has 1047 reactions, 1148 metabolites and 785 genes. Metabolites by compartment: cytosol 1098, extracellular 50.
The model file names no subsystems; reactions are grouped by the subsystem or pathway that their identifiers have in BiGG, VMH, KEGG or MetaCyc, so a group may be only a fragment of its pathway.

Subsystems (reactions, genes):
- Reactions with no subsystem: 98, 117
- Purine metabolism: 65, 67
- Pyrimidine metabolism: 51, 43
- Exchange and demand reactions: 51, 0
- Fatty acid biosynthesis: 42, 14
- Transport: 42, 0
- Glycine, serine and threonine metabolism: 24, 30
- Glycolysis / Gluconeogenesis: 23, 34
- Arginine and proline metabolism: 23, 21
- Galactose metabolism: 20, 30
- Glycerophospholipid metabolism: 20, 14
- Metabolism of xenobiotics by cytochrome P450: 20, 3
- Lipopolysaccharide biosynthesis: 19, 20
- Valine, leucine and isoleucine biosynthesis: 19, 12
- Cysteine and methionine metabolism: 18, 22
- Phenylalanine, tyrosine and tryptophan biosynthesis: 18, 19
- Alanine, aspartate and glutamate metabolism: 17, 30
- Fructose and mannose metabolism: 16, 18
- Amino sugar and nucleotide sugar metabolism: 16, 26
- Pentose and glucuronate interconversions: 16, 18
- Pentose phosphate pathway: 15, 21
- Ubiquinone and other terpenoid-quinone biosynthesis: 15, 19
- Nicotinate and nicotinamide metabolism: 14, 18
- Porphyrin and chlorophyll metabolism: 14, 25
- Valine, leucine and isoleucine degradation: 14, 14
- Pantothenate and CoA biosynthesis: 14, 12
- One carbon pool by folate: 13, 10
- Lysine biosynthesis: 12, 15
- Folate biosynthesis: 12, 10
- Terpenoid backbone biosynthesis: 11, 10
- Starch and sucrose metabolism: 11, 21
- Histidine metabolism: 11, 11
- Vitamin B6 metabolism: 11, 10
- Phenylalanine metabolism: 10, 14
- Citrate cycle (TCA cycle): 9, 17
- Riboflavin metabolism: 9, 10
- Glyoxylate and dicarboxylate metabolism: 9, 12
- Drug metabolism - other enzymes: 9, 11
- Biotin metabolism: 7, 7
- Pyruvate metabolism: 7, 10
- Methane metabolism: 7, 11
- Nitrogen metabolism: 7, 12
- Streptomycin biosynthesis: 7, 19
- Thiamine metabolism: 7, 17
- Tryptophan metabolism: 7, 4
- Peptidoglycan biosynthesis: 6, 10
- Glycerolipid metabolism: 6, 10
- Propanoate metabolism: 6, 6
- Fatty Acid Degradation: 6, 5
- Glucosinolate biosynthesis: 6, 1
- Selenocompound metabolism: 5, 18
- Inositol phosphate metabolism: 5, 13
- Chlorocyclohexane and chlorobenzene degradation: 5, 3
- Drug metabolism - cytochrome P450: 4, 3
- D-Glutamine and D-glutamate metabolism: 4, 4
- Ascorbate and aldarate metabolism: 4, 5
- Glutathione metabolism: 4, 9
- beta-Alanine metabolism: 4, 6
- Phenylpropanoid biosynthesis: 4, 6
- Aminobenzoate degradation: 4, 4
- Taurine and hypotaurine metabolism: 4, 3
- Primary bile acid biosynthesis: 4, 4
- Chloroalkane and chloroalkene degradation: 4, 3
- Toluene degradation: 4, 4
- dTDP-3-acetamido-alpha-D-fucose biosynthesis: 3, 3
- Sphingolipid metabolism: 3, 14
- Lipoic acid metabolism: 3, 4
- Monoterpenoid biosynthesis: 3, 1
- Limonene and pinene degradation: 3, 3
- fatty acid beta-oxidation II (peroxisome): 3, 3
- Retinol metabolism: 3, 2
- Butanoate metabolism: 3, 4
- Tyrosine metabolism: 3, 3
- Steroid hormone biosynthesis: 2, 1
- Ether lipid metabolism: 2, 1
- Sulfur metabolism: 2, 3
- N-Glycan biosynthesis: 2, 6
- Butirosin and neomycin biosynthesis: 2, 3
- Phosphonate and phosphinate metabolism: 2, 2
- D-Alanine metabolism: 2, 4
- Carbon fixation in photosynthetic organisms: 2, 4
- Caprolactam degradation: 2, 2
- Cyanoamino acid metabolism: 2, 4
- Fluorobenzoate degradation: 2, 3
- Naphthalene degradation: 2, 1
- capsaicin biosynthesis: 2, 0
- C5-Branched dibasic acid metabolism: 1, 1
- enterobacterial common antigen biosynthesis: 1, 3
- Biosynthesis of unsaturated fatty acids: 1, 3
- Glycosphingolipid biosynthesis - ganglio series: 1, 7
- lactose degradation II: 1, 10
- Polyketide sugar unit biosynthesis: 1, 1
- S-methyl-5'-thioadenosine degradation III: 1, 1
- Biosynthesis of ansamycins: 1, 2
- pyruvate fermentation to acetate and lactate I: 1, 2
- Flavone and flavonol biosynthesis: 1, 1
- Styrene degradation: 1, 1
- Benzoate degradation: 1, 2
- superpathway of (Kdo)2-lipid A biosynthesis: 1, 1
- molybdenum cofactor biosynthesis: 1, 1
- superpathway of seleno-compound metabolism: 1, 2
- Penicillin and cephalosporin biosynthesis: 1, 1
- Kdo transfer to lipid IVA III (Chlamydia): 1, 2
- superpathway of cytosolic glycolysis (plants), pyruvate dehydrogenase and TCA cycle: 1, 1
- nitrite-dependent anaerobic methane oxidation: 1, 0
- 4-aminophenol degradation: 1, 0
- nitrate reduction V (assimilatory): 1, 0
- iron reduction and absorption: 1, 0
- L-lysine biosynthesis I: 1, 0
- nitrate reduction I (denitrification): 1, 0
- 1,3-propanediol biosynthesis (engineered): 1, 0

Biomass reaction Biomass Reaction: 0.4 Protein biosynthesis + 0.15 RNA transcription + 0.05 DNA replication + 0.05 Lipid + 0.2 Cofactor Pool + 20 H2O + 20 ATP => Biomass + 20 ADP + 20 Phosphate